Path2Models BMID000000141022: Glutathione metabolism
Organism: Oenococcus oeni (strain ATCC BAA-331 / PSU-1)
7 reactions and 11 genes.
The model assigns no subsystems; reactions are grouped by the KEGG pathway of their KEGG reaction, so a group may be only a fragment of its pathway. Arrows are two-way because the pipeline did not curate directions.

- CO(2) + D-ribulose 5-phosphate(2-) + NADPH ⇌ 6-phosphonatooxy-D-gluconate + NADP(+) in the intracellular. 6-phospho-D-gluconate:NADP+ 2-oxidoreductase (decarboxylating) (EC 1.1.1.-, 1.1.1.44), encoded by OEOE_0892 or OEOE_1523 or MetaCyc_GHNL_892_MONOMER or MetaCyc_GHNL_1523_MONOMER.
- H(+) + 6-O-phosphono-D-glucono-1,5-lactone + NADPH ⇌ NADP(+) + beta-D-glucose 6-phosphate(2-) in the intracellular. D-glucose-6-phosphate:NADP+ 1-oxidoreductase (EC 1.1.1.49), encoded by OEOE_0135 or MetaCyc_GHNL_135_MONOMER.
- H(+) + glutathione disulfide(2-) + NADPH ⇌ NADP(+) + 2 glutathione in the intracellular. glutathione:NADP+ oxidoreductase (EC 1.6.4.2, 1.8.1.7), encoded by OEOE_1191 or MetaCyc_GHNL_1191_MONOMER.
- hydrogen peroxide + 2 glutathione ⇌ glutathione disulfide(2-) + 2 H2O in the intracellular. glutathione:hydrogen-peroxide oxidoreductase (EC 1.11.1.9), encoded by OEOE_0888 or MetaCyc_GHNL_888_MONOMER.
- lipid + glutathione disulfide(2-) + 2 H2O ⇌ alkyl hydroperoxide + 2 glutathione in the intracellular. glutathione:lipid-hydroperoxide oxidoreductase (EC 1.11.1.12), encoded by MetaCyc_GHNL_888_MONOMER.
- H2O + R-S-Cysteinylglycine ⇌ S-alkyl-L-cysteine + glycine in the intracellular. R04951 (EC 3.4.11.1, 3.4.11.2, 3.4.11.23, 3.4.13.-), encoded by OEOE_1058.
- H2O + L-cysteinylglycine ⇌ glycine + L-cysteine zwitterion in the intracellular. L-cysteinylglycine dipeptidase (EC 3.4.11.1, 3.4.11.2, 3.4.11.23, 3.4.13.-, 3.4.13.18, 3.4.13.3), encoded by OEOE_1058.

Genes: OEOE_0892, OEOE_1523, MetaCyc_GHNL_892_MONOMER, MetaCyc_GHNL_1523_MONOMER, OEOE_0135, MetaCyc_GHNL_135_MONOMER, OEOE_1058, OEOE_0888, MetaCyc_GHNL_888_MONOMER, OEOE_1191, MetaCyc_GHNL_1191_MONOMER